AGORA2 Enterococcus faecalis TX0012: Propanoate metabolism
Organism: Enterococcus faecalis TX0012
9 reactions and 15 genes.

- 2-Hydroxybutyrate + Nicotinamide adenine dinucleotide <-> 2-Oxobutanoate + proton + Nicotinamide adenine dinucleotide - reduced in the cytosol. 2-Hydroxybutyrate:NAD+ Oxidoreductase (EC 1.1.1.27), encoded by HMPREF9499_RS15005 or WP_002356251.1 or WP_002355458.1 or HMPREF9499_RS06745. Rhea 36374; KEGG R01000; MetaNetX MNXR94796.
- 2-Oxobutanoate + Coenzyme A -> Formate + Propanoyl-CoA in the cytosol. 2-Oxobutanoate formate lyase (EC 2.3.1.54), encoded by HMPREF9499_RS08765. MetaNetX MNXR3938.
- hydrogenphosphate + Propanoyl-CoA -> Coenzyme A + Propanoyl phosphate in the cytosol. Phosphate acetyltransferase (EC 2.3.1.8), encoded by WP_002355836.1 or HMPREF9499_RS14150. MetaNetX MNXR4501.
- ADP + Propanoyl phosphate <-> ATP + Propionate in the cytosol. Propionate kinase (EC 2.7.2.1), encoded by HMPREF9499_RS15715 or WP_002357064.1. MetaNetX MNXR4375.
- (S)-methylmalonyl-CoA(5-) + Pyruvate <-> Oxaloacetate + Propanoyl-CoA in the cytosol. S 2 Methyl 3 oxopropanoyl CoA pyruvate carboxyltransferase, encoded by HMPREF9499_RS08260 or WP_002408431.1. MetaNetX MNXR84576.
- Malonyl-CoA + Pyruvate <-> Acetyl-CoA + Oxaloacetate in the cytosol. Malonyl CoA pyruvate carboxytransferase, encoded by WP_002408431.1 or HMPREF9499_RS08260. MetaNetX MNXR14578.
- Acetoacetate + ATP + Coenzyme A -> Acetoacetyl-CoA + AMP + Diphosphate in the cytosol. Acetoacetyl Coenzyme A:Acetate Coa-Transferase (EC 6.2.1.16), encoded by HMPREF9499_RS14820 and unknown gene. Rhea 16120; KEGG R01357; MetaNetX MNXR95136.
- ATP + proton + Isobutyrate, 2-Methylpropanoate <-> 2-Methylpropanoyl phosphate + ADP in the cytosol. ATP:branched-chain-fatty-acid 1-phosphotransferase, encoded by WP_002385384.1.
- Coenzyme A + 3-oxopropanoate + Nicotinamide adenine dinucleotide phosphate <-> proton + Malonyl-CoA + Nicotinamide adenine dinucleotide phosphate - reduced in the cytosol. 3-Oxopropanoate:NADP+ oxidoreductase (decarboxylating, CoA-acetylating), encoded by WP_002381968.1 or HMPREF9499_RS04905. MetaNetX MNXR8994.